Nucleotide Salvage Pathway in an organism or community that the file does not name
Subsystem of E. coli iJR904 (bioasp/meneco-pp), a genome-scale metabolic model of an organism or community that the file does not name. It holds 63 reactions.
The model file names no subsystems; reactions are grouped by the subsystem or pathway that their identifiers have in BiGG, VMH, KEGG or MetaCyc, so a group may be only a fragment of its pathway.

1. Adenylate kinase (ADK1), EC 2.7.4.3
   AMP C10H12N5O7P + ATP C10H12N5O13P3 ⇌ 2 ADP C10H12N5O10P2  (cytosol)

2. Adentylate kinase (GTP) (ADK3), EC 2.7.4.10, 2.7.4.4
   AMP C10H12N5O7P + GTP C10H12N5O14P3 ⇌ ADP C10H12N5O10P2 + GDP C10H12N5O11P2  (cytosol)

3. Adentylate kinase (ITP) (ADK4)
   AMP C10H12N5O7P + ITP C10H11N4O14P3 ⇌ ADP C10H12N5O10P2 + IDP C10H11N4O11P2  (cytosol)

4. Adenylate cyclase (ADNCYC), EC 4.6.1.1
   ATP C10H12N5O13P3 → CAMP C10H11N5O6P + Diphosphate  (cytosol)

5. AMP nucleosidase (AMPN), EC 3.2.2.4
   AMP C10H12N5O7P + H2O → Alpha-D-Ribose 5-phosphate + Adenine  (cytosol)

6. Adenine deaminase (ADD), EC 3.5.4.2
   Adenine + H2O + H+ → Hypoxanthine + Ammonium  (cytosol)

7. Hypoxanthine phosphoribosyltransferase (Hypoxanthine) (HXPRT), EC 2.4.2.8
   Hypoxanthine + 5-Phospho-alpha-D-ribose 1-diphosphate → IMP C10H11N4O8P + Diphosphate  (cytosol)

8. Purine-nucleoside phosphorylase (Inosine) (PUNP5), EC 2.4.2.1, 2.4.2.15
   Inosine + Phosphate ⇌ Hypoxanthine + Alpha-D-Ribose 1-phosphate  (cytosol)

9. Purine-nucleoside phosphorylase (Guanosine) (PUNP3), EC 2.4.2.1, 2.4.2.15
   Guanosine + Phosphate ⇌ Alpha-D-Ribose 1-phosphate + Guanine  (cytosol)

10. Guanine phosphoribosyltransferase (GUAPRT), EC 2.4.2.22, 2.4.2.7, 2.4.2.8
   Guanine + 5-Phospho-alpha-D-ribose 1-diphosphate → GMP C10H12N5O8P + Diphosphate  (cytosol)

11. Guanylate kinase (GMP:ATP) (GK1), EC 2.7.4.8
   ATP C10H12N5O13P3 + GMP C10H12N5O8P ⇌ ADP C10H12N5O10P2 + GDP C10H12N5O11P2  (cytosol)

12. 5'-nucleotidase (GMP) (NTD9), EC 3.1.3.5
   GMP C10H12N5O8P + H2O → Guanosine + Phosphate  (cytosol)

13. Guanosine kinase (GSNK), EC 2.7.1.73
   ATP C10H12N5O13P3 + Guanosine → ADP C10H12N5O10P2 + H+ + GMP C10H12N5O8P  (cytosol)

14. Purine-nucleoside phosphorylase (Xanthosine) (PUNP7), EC 2.4.2.-, 2.4.2.1
   Phosphate + Xanthosine ⇌ Alpha-D-Ribose 1-phosphate + Xanthine  (cytosol)

15. Xanthine phosphoribosyltransferase (XPPT), EC 2.4.2.22, 2.4.2.8
   5-Phospho-alpha-D-ribose 1-diphosphate + Xanthine → Diphosphate + Xanthosine 5'-phosphate  (cytosol)

16. Ap4A hydrolase (AP4AH), EC 3.6.1.41
   P1,P4-Bis(5'-adenosyl) tetraphosphate + H2O → 2 ADP C10H12N5O10P2 + 2 H+  (cytosol)

17. CMP nucleosidase (CMPN), EC 3.2.2.10
   CMP C9H12N3O8P + H2O → Cytosine + Alpha-D-Ribose 5-phosphate  (cytosol)

18. Cytidylate kinase (CMP) (CYTK1), EC 2.7.4.14, 2.7.4.25
   ATP C10H12N5O13P3 + CMP C9H12N3O8P ⇌ ADP C10H12N5O10P2 + CDP C9H12N3O11P2  (cytosol)

19. Nucleoside-diphosphate kinase (ATP:CDP) (NDPK3), EC 2.7.4.6
   ATP C10H12N5O13P3 + CDP C9H12N3O11P2 ⇌ ADP C10H12N5O10P2 + CTP C9H12N3O14P3  (cytosol)

20. Ribonucleoside triphosphate reductase  CTP (RNTR3), EC 1.17.4.2
   CTP C9H12N3O14P3 + Reduced thioredoxin → H2O + DCTP C9H12N3O13P3 + Oxidized thioredoxin  (cytosol)

21. Nucleoside-diphosphate kinase (ATP:dCDP) (NDPK7), EC 2.7.4.6
   ATP C10H12N5O13P3 + DCDP C9H12N3O10P2 ⇌ ADP C10H12N5O10P2 + DCTP C9H12N3O13P3  (cytosol)

22. Nucleoside triphosphate pyrophosphorylase (dctp) (NTPP3), EC 3.6.1.12, 3.6.1.65, 3.6.1.9
   DCTP C9H12N3O13P3 + H2O → H+ + Diphosphate + DCMP C9H12N3O7P  (cytosol)

23. Cytidylate kinase (dCMP) (CYTK2), EC 2.7.4.13, 2.7.4.14, 2.7.4.25
   ATP C10H12N5O13P3 + DCMP C9H12N3O7P ⇌ ADP C10H12N5O10P2 + DCDP C9H12N3O10P2  (cytosol)

24. 5'-nucleotidase (dCMP) (NTD3), EC 3.1.3.5, 3.1.3.89
   DCMP C9H12N3O7P + H2O → Deoxycytidine + Phosphate  (cytosol)

25. Deoxycytidine deaminase (DCYTD), EC 3.5.4.5
   Deoxycytidine + H2O + H+ → Ammonium + Deoxyuridine  (cytosol)

26. Deoxyuridine phosphorylase (DURIPP), EC 2.4.2.1, 2.4.2.2, 2.4.2.3
   Deoxyuridine + Phosphate ⇌ Uracil + 2-Deoxy-D-ribose 1-phosphate  (cytosol)

27. Thymidine phosphorylase (TMDPP), EC 2.4.2.2, 2.4.2.4
   Phosphate + Thymidine C10H14N2O5 ⇌ Thymine C5H6N2O2 + 2-Deoxy-D-ribose 1-phosphate  (cytosol)

28. Uracil phosphoribosyltransferase (UPPRT), EC 2.4.2.9
   5-Phospho-alpha-D-ribose 1-diphosphate + Uracil → UMP C9H11N2O9P + Diphosphate  (cytosol)

29. 5'-nucleotidase (UMP) (NTD2), EC 3.1.3.5
   H2O + UMP C9H11N2O9P → Uridine + Phosphate  (cytosol)

30. Uridine kinase (GTP:Uridine) (URIK2), EC 2.7.1.48
   GTP C10H12N5O14P3 + Uridine → H+ + UMP C9H11N2O9P + GDP C10H12N5O11P2  (cytosol)

31. UMP kinase (UMPK), EC 2.7.4.14, 2.7.4.22, 2.7.4.4
   ATP C10H12N5O13P3 + UMP C9H11N2O9P ⇌ ADP C10H12N5O10P2 + UDP C9H11N2O12P2  (cytosol)

32. Nucleoside-diphosphate kinase (ATP:UDP) (NDPK2), EC 2.7.4.6
   ATP C10H12N5O13P3 + UDP C9H11N2O12P2 ⇌ ADP C10H12N5O10P2 + UTP C9H11N2O15P3  (cytosol)

33. Nucleoside triphosphate pyrophosphorylase (utp) (NTPP8), EC 3.6.1.8, 3.6.1.9
   H2O + UTP C9H11N2O15P3 → H+ + UMP C9H11N2O9P + Diphosphate  (cytosol)

34. Ribonucleoside triphosphate reductase  UTP (RNTR4), EC 1.17.4.2
   Reduced thioredoxin + UTP C9H11N2O15P3 → H2O + Oxidized thioredoxin + DUTP C9H11N2O14P3  (cytosol)

35. DUTP diphosphatase (DUTPDP), EC 3.6.1.-, 3.6.1.23, 3.6.1.9
   DUTP C9H11N2O14P3 + H2O → DUMP C9H11N2O8P + H+ + Diphosphate  (cytosol)

36. 5'-nucleotidase (dUMP) (NTD1), EC 3.1.3.5, 3.1.3.89
   DUMP C9H11N2O8P + H2O → Phosphate + Deoxyuridine  (cytosol)

37. Thymidylate synthase (TMDS), EC 2.1.1.45
   DUMP C9H11N2O8P + 5,10-Methylenetetrahydrofolate → 7,8-Dihydrofolate + DTMP C10H13N2O8P  (cytosol)

38. DTMP kinase (DTMPK), EC 2.7.4.12, 2.7.4.13, 2.7.4.9
   ATP C10H12N5O13P3 + DTMP C10H13N2O8P ⇌ ADP C10H12N5O10P2 + DTDP C10H13N2O11P2  (cytosol)

39. Nucleoside-diphosphate kinase (ATP:dTDP) (NDPK4), EC 2.7.4.6
   ATP C10H12N5O13P3 + DTDP C10H13N2O11P2 ⇌ ADP C10H12N5O10P2 + DTTP C10H13N2O14P3  (cytosol)

40. 5'-nucleotidase (dTMP) (NTD5), EC 3.1.3.35, 3.1.3.5, 3.1.3.89
   DTMP C10H13N2O8P + H2O → Thymidine C10H14N2O5 + Phosphate  (cytosol)

41. Thymidine kinase (ATP:thymidine) (TMDK1), EC 2.7.1.145, 2.7.1.21
   ATP C10H12N5O13P3 + Thymidine C10H14N2O5 → ADP C10H12N5O10P2 + H+ + DTMP C10H13N2O8P  (cytosol)

42. Uridylate kinase (dUMP) (URIDK2r), EC 2.7.4.13, 2.7.4.4, 2.7.4.9
   ATP C10H12N5O13P3 + DUMP C9H11N2O8P ⇌ ADP C10H12N5O10P2 + DUDP C9H11N2O11P2  (cytosol)

43. Nucleoside-diphosphate kinase (ATP:dUDP) (NDPK6), EC 2.7.4.6
   ATP C10H12N5O13P3 + DUDP C9H11N2O11P2 ⇌ ADP C10H12N5O10P2 + DUTP C9H11N2O14P3  (cytosol)

44. Ribonucleoside-diphosphate reductase (UDP) (RNDR4), EC 1.17.4.1
   Reduced thioredoxin + UDP C9H11N2O12P2 → H2O + Oxidized thioredoxin + DUDP C9H11N2O11P2  (cytosol)

45. Ribonucleoside-diphosphate reductase (CDP) (RNDR3), EC 1.17.4.1
   CDP C9H12N3O11P2 + Reduced thioredoxin → DCDP C9H12N3O10P2 + H2O + Oxidized thioredoxin  (cytosol)

46. Deoxyadenylate kinase (DADK), EC 2.7.4.11, 2.7.4.13, 2.7.4.3
   ATP C10H12N5O13P3 + DAMP C10H12N5O6P ⇌ ADP C10H12N5O10P2 + DADP C10H12N5O9P2  (cytosol)

47. Nucleoside-diphosphate kinase (ATP:dADP) (NDPK8), EC 2.7.4.6
   ATP C10H12N5O13P3 + DADP C10H12N5O9P2 ⇌ ADP C10H12N5O10P2 + DATP C10H12N5O12P3  (cytosol)

48. Gp4G hydrolase (GP4GH)
   P1,P4-Bis(5'-guanosyl) tetraphosphate + H2O → 2 H+ + 2 GDP C10H12N5O11P2  (cytosol)

49. Insosine kinase (INSK), EC 2.7.1.73
   ATP C10H12N5O13P3 + Inosine → IMP C10H11N4O8P + ADP C10H12N5O10P2 + H+  (cytosol)

50. 5'-nucleotidase (CMP) (NTD4), EC 3.1.3.5, 3.1.3.91
   CMP C9H12N3O8P + H2O → Phosphate + Cytidine  (cytosol)

51. Cytidine deaminase (CYTD), EC 3.5.4.5
   Cytidine + H2O + H+ → Uridine + Ammonium  (cytosol)

52. 5'-nucleotidase (dAMP) (NTD6), EC 3.1.3.5, 3.1.3.89
   DAMP C10H12N5O6P + H2O → Phosphate + dad-2  (cytosol)

53. Deoxyadenosine deaminase (DADA), EC 3.5.4.4
   dad-2 + H2O + H+ → Deoxyinosine + Ammonium  (cytosol)

54. 5'-nucleotidase (AMP) (NTD7), EC 3.1.3.5
   AMP C10H12N5O7P + H2O → Adenosine + Phosphate  (cytosol)

55. Adenosine kinase (ADNK1), EC 2.7.1.20, 2.7.1.74
   Adenosine + ATP C10H12N5O13P3 → ADP C10H12N5O10P2 + H+ + AMP C10H12N5O7P  (cytosol)

56. Nucleoside triphosphate pyrophosphorylase (gtp) (NTPP2), EC 3.6.1.-, 3.6.1.8, 3.6.1.9
   GTP C10H12N5O14P3 + H2O → H+ + GMP C10H12N5O8P + Diphosphate  (cytosol)

57. Nucleoside triphosphate pyrophosphorylase (atp) (NTPP6), EC 3.6.1.8, 3.6.1.9
   ATP C10H12N5O13P3 + H2O → H+ + Diphosphate + AMP C10H12N5O7P  (cytosol)

58. Ribonucleoside-diphosphate reductase (GDP) (RNDR2), EC 1.17.4.1
   GDP C10H12N5O11P2 + Reduced thioredoxin → H2O + DGDP C10H12N5O10P2 + Oxidized thioredoxin  (cytosol)

59. Deoxyguanylate kinase (dGMP:ATP) (DGK1), EC 2.7.4.12, 2.7.4.13, 2.7.4.8
   ATP C10H12N5O13P3 + DGMP C10H12N5O7P ⇌ ADP C10H12N5O10P2 + DGDP C10H12N5O10P2  (cytosol)

60. Nucleoside-diphosphate kinase (ATP:dGDP) (NDPK5), EC 2.7.4.6
   ATP C10H12N5O13P3 + DGDP C10H12N5O10P2 ⇌ ADP C10H12N5O10P2 + DGTP C10H12N5O13P3  (cytosol)

61. Nucleoside triphosphate pyrophosphorylase (dgtp) (NTPP1), EC 3.6.1.-, 3.6.1.19, 3.6.1.9
   DGTP C10H12N5O13P3 + H2O → DGMP C10H12N5O7P + H+ + Diphosphate  (cytosol)

62. Nucleoside triphosphate tripolyhydrolase (NTPTP1), EC 3.1.5.1
   DGTP C10H12N5O13P3 + H2O → Deoxyguanosine + Inorganic triphosphate  (cytosol)

63. Ribonucleoside triphosphate reductase  GTP (RNTR2), EC 1.17.4.2
   GTP C10H12N5O14P3 + Reduced thioredoxin → H2O + Oxidized thioredoxin + DGTP C10H12N5O13P3  (cytosol)